KBase model GCF_001586215.1: Valine, leucine and isoleucine degradation
Organism: Corynebacterium simulans
11 reactions and 9 genes.
The model file names no subsystems; reactions are grouped by the subsystem or pathway that their identifiers have in BiGG, VMH, KEGG or MetaCyc, so a group may be only a fragment of its pathway.

- NAD + 2-methyl-3-hydroxy-butyryl-CoA <=> NADH + H+ + 2-Methylacetoacetyl-CoA in the cytosol. (2S,3S)-3-hydroxy-2-methylbutanoyl-CoA:NAD+ oxidoreductase (EC 1.1.1.178, 1.1.1.35), encoded by WM42_RS03685.
- Acetyl-CoA + Propionyl-CoA <=> CoA + 2-Methylacetoacetyl-CoA in the cytosol. acetyl-CoA:propanoyl-CoA 2-C-acetyltransferase (EC 2.3.1.16, 2.3.1.9), encoded by WM42_RS07410 and WM42_RS03680 and WM42_RS08940.
- Dihydrolipoamide + Isobutyryl-CoA <=> CoA + S-(2-Methylpropionyl)-dihydrolipoamide in the cytosol. 2-methylpropanoyl-CoA:enzyme N6-(dihydrolipoyl)lysine S-(2-methylpropanoyl)transferase (EC 2.3.1.168), encoded by WM42_RS10875.
- 2-Oxoglutarate + L-Isoleucine <=> L-Glutamate + 3MOP in the cytosol. L-Isoleucine:2-oxoglutarate aminotransferase (EC 2.6.1.42), encoded by WM42_RS10890.
- 2-Oxoglutarate + L-Valine <=> L-Glutamate + 3-Methyl-2-oxobutanoate in the cytosol. L-Valine:2-oxoglutarate aminotransferase (EC 2.6.1.42, 2.6.1.6), encoded by WM42_RS10890.
- 2-Oxoglutarate + L-Leucine <=> L-Glutamate + 4MOP in the cytosol. L-Leucine:2-oxoglutarate aminotransferase (EC 2.6.1.42, 2.6.1.6, 2.6.1.67), encoded by WM42_RS10890.
- H2O + Methacrylyl-CoA <=> (S)-3-Hydroxyisobutyryl-CoA in the cytosol. (S)-3-Hydroxyisobutyryl-CoA hydro-lyase (EC 4.2.1.17), encoded by WM42_RS03685 and WM42_RS07405 and WM42_RS07415.
- H2O + (S)-3-Hydroxyisobutyryl-CoA => CoA + H+ + 3-Hydroxyisobutyrate in the cytosol. (S)-3-Hydroxyisobutyryl-CoA hydrolase (EC 3.1.2.4), encoded by WM42_RS02410.
- 2-methyl-3-hydroxy-butyryl-CoA <=> H2O + Tiglyl-CoA in the cytosol. (2S,3S)-3-Hydroxy-2-methylbutanoyl-CoA hydro-liase (EC 4.2.1.17), encoded by WM42_RS03685 and WM42_RS07405 and WM42_RS07415.
- Dihydrolipoamide + Isovaleryl-CoA <=> CoA + S-(3-Methylbutanoyl)-dihydrolipoamide-E in the cytosol. 3-methylbutanoyl-CoA:enzyme N6-(dihydrolipoyl)lysine S-(3-methylbutanoyl)transferase (EC 2.3.1.168), encoded by WM42_RS10875.
- Dihydrolipoamide + 2-Methylbutyryl-CoA <=> CoA + S-(2-Methylbutanoyl)-dihydrolipoamide-E in the cytosol. (S)-2-methylbutanoyl-CoA:enzyme N6-(dihydrolipoyl)lysine S-(2-methylbutanoyl)transferase (EC 2.3.1.168), encoded by WM42_RS10875.